AGORA2 Salmonella enterica subsp enterica serovar Saintpaul str SARA23: Biotin metabolism
Organism: Salmonella enterica subsp enterica serovar Saintpaul str SARA23
19 reactions and 13 genes.

1. 8-amino-7-oxononanoate synthase (AOXSr), EC 2.3.1.47
   L-alanine + H+ + Pimeloyl-CoA <=> 8-Amino-7-oxononanoate + CO2 + CoA  (cytosol)

2. adenosylmethionine-8-amino-7-oxononanoate transaminase (AMAOTr), EC 2.6.1.62
   8-Amino-7-oxononanoate + S-Adenosyl-L-methionine <=> S-Adenosyl-4-methylthio-2-oxobutanoate + 7,8-Diaminononanoate  (cytosol)
   Genes: 439846.4.1290.peg

3. dethiobiotin synthase (DBTS), EC 6.3.3.3
   ATP + CO2 + 7,8-Diaminononanoate => ADP + Dethiobiotin + 3 H+ + phosphate  (cytosol)
   Genes: 439846.4.1294.peg or 439846.4.1989.peg

4. Biotin synthase (BTS4), EC 2.8.1.6
   S-Adenosyl-L-methionine + Dethiobiotin + Sulfur => Biotin + 5-Deoxyadenosine + H+ + L-methionine  (cytosol)
   Genes: 439846.4.1291.peg

5. Biotin-amide amidohydrolase (BAAH)
   Biotin amide + H2O <=> Biotin + Ammonium  (cytosol)
   Genes: SESPA_RS27750 or WP_000800208.1

6. Biotin sulfoxide reductase (BSORx), EC 1.-.-.-
   d-biotin d-sulfoxide + H+ + NADH => Biotin + H2O + NAD+  (cytosol)
   Genes: SESPA_RS25545 or WP_000148453.1

7. Biotin sulfoxide reductase (BSORy), EC 1.-.-.-
   d-biotin d-sulfoxide + H+ + NADPH => Biotin + H2O + NADP+  (cytosol)
   Genes: WP_000148453.1 or SESPA_RS25545

8. biotin-carboxyl-carrier-protein:carbon-dioxide ligase (ADP-forming) (BTNCLi)
   Holocarboxylase (biotin covalent bound to Lys residue of apoC) + ATP + Bicarbonate => ADP + Carboxybiotin-carboxyl-carrier protein + H+ + phosphate  (cytosol)
   Genes: (SESPA_RS24265 and SESPA_RS24270 and unknown gene and SESPA_RS27815) or WP_000815598.1

9. Biotinidase (Biotin) (BTND1), EC 3.5.1.12
   Biocytin + H2O => Biotin + L-lysine  (cytosol)
   Genes: WP_000800208.1 or SESPA_RS27750

10. Malonyl-CoA methyltransferase BioC (MALCOAMT), EC 2.1.1.197
   S-Adenosyl-L-methionine + Malonyl-CoA => S-Adenosyl-L-homocysteine + Malonyl-CoA methyl ester  (cytosol)

11. Malonyl-CoA condensation catalyzed by FabH (MALCOACD)
   H+ + Malonyl-[acyl-carrier protein] + Malonyl-CoA methyl ester => 3-ketoglutaryl-ACP methyl ester + CO2 + CoA  (cytosol)

12. 3-ketoacyl-ACP-reductase (FabG) (3OAACPR1)
   3-ketoglutaryl-ACP methyl ester + H+ + NADPH => 3-hydroxyglutaryl-ACP methyl ester + NADP+  (cytosol)

13. 3-hydroxyacyl-ACP-dehydratase (FabZ) (3HACPR1)
   3-hydroxyglutaryl-ACP methyl ester => Enoylglutaryl-ACP methyl ester + H2O  (cytosol)

14. Enoyl-ACP-reductase (FabI) (EACPR1)
   Enoylglutaryl-ACP methyl ester + H+ + NADPH => Glutaryl-ACP methyl ester + NADP+  (cytosol)

15. Glutaryl-ACP condensation catalyzed by FabB or FabF (GACPCD)
   Glutaryl-ACP methyl ester + H+ + Malonyl-[acyl-carrier protein] => 3-ketopimeloyl-ACP methyl ester + acyl carrier protein + CO2  (cytosol)

16. 3-ketoacyl-ACP-reductase (FabG) (3OAACPR2)
   3-ketopimeloyl-ACP methyl ester + H+ + NADPH => 3-hydroxypimeloyl-ACP methyl ester + NADP+  (cytosol)

17. 3-hydroxyacyl-ACP-dehydratase (FabZ) (3HACPR2)
   3-hydroxypimeloyl-ACP methyl ester => Enoylpimeloyl-ACP methyl ester + H2O  (cytosol)

18. Enoyl-ACP-reductase (FabI) (EACPR2)
   Enoylpimeloyl-ACP methyl ester + H+ + NADPH => NADP+ + Pimeloyl-ACP methyl ester  (cytosol)

19. Cleavage of ester from pimeloyl-ACP methyl ester (BioH) (PMACPME), EC 3.1.1.85
   H2O + Pimeloyl-ACP methyl ester => H+ + methanol + Pimeloyl-ACP  (cytosol)
   Genes: 439846.4.3999_4.peg

Genes: 439846.4.1290.peg, SESPA_RS27750, WP_000800208.1, SESPA_RS25545, WP_000148453.1, SESPA_RS24265, SESPA_RS24270, SESPA_RS27815, WP_000815598.1, 439846.4.1291.peg, 439846.4.1294.peg, 439846.4.1989.peg, 439846.4.3999_4.peg